One subsystem of AGORA2 Escherichia coli P0298942 10, a genome-scale metabolic model of Escherichia coli P0298942 10, version 2.01: 11 reactions and 13 genes.

1. Acetyl Coenzyme A C-Acetyltransferase, EC 2.3.1.9
   2 Acetyl-CoA <=> Acetoacetyl-CoA + Coenzyme A  (cytosol)
   Genes: (ECP029894210_RS14590 or ECP029894210_RS13935 or ECP029894210_RS22945) or (ECP029894210_RS17060 or ECP029894210_RS14590 or ECP029894210_RS13935 or ECP029894210_RS22945)

2. anthranilate synthase, EC 4.1.3.27
   chorismate + L-glutamine => anthranilate + L-glutamate + proton + Pyruvate  (cytosol)
   Genes: 1116147.3.1804_1.peg

3. anthranilate phosphoribosyltransferase, EC 2.4.2.18
   anthranilate + 5-Phospho-alpha-D-ribose 1-diphosphate => Diphosphate + N-(5-Phospho-D-ribosyl)anthranilate  (cytosol)
   Genes: 1116147.3.1803_5.peg

4. phosphoribosylanthranilate isomerase, EC 5.3.1.24
   N-(5-Phospho-D-ribosyl)anthranilate <=> 1-(2-Carboxyphenylamino)-1-deoxy-D-ribulose 5-phosphate  (cytosol)
   Genes: 1116147.3.1802_9_6.peg

5. indole-3-glycerol-phosphate synthase, EC 4.1.1.48
   1-(2-Carboxyphenylamino)-1-deoxy-D-ribulose 5-phosphate + proton => C-(3-Indolyl)-glycerol 3-phosphate + Carbon dioxide + Water  (cytosol)
   Genes: 1116147.3.1802_9_6.peg

6. tryptophan synthase (indoleglycerol phosphate), EC 4.2.1.20
   C-(3-Indolyl)-glycerol 3-phosphate + L-serine => Glyceraldehyde 3-phosphate + Water + L-tryptophan  (cytosol)
   Genes: 1116147.3.1800_10.peg or 1116147.3.1801_11.peg

7. (1S,2R)-1-C-(indol-3-yl)glycerol 3-phosphate, EC 4.2.1.20
   C-(3-Indolyl)-glycerol 3-phosphate <=> Glyceraldehyde 3-phosphate + Indole  (cytosol)
   Genes: ECP029894210_RS08960 and ECP029894210_RS08955

8. tryptophan synthase (indole), EC 4.2.1.122, 4.2.1.20
   Indole + L-serine => Water + L-tryptophan  (cytosol)
   Genes: ECP029894210_RS08955 and ECP029894210_RS08960

9. Tryptophan 2-monooxygenase, EC 1.13.12.3
   O2 + L-tryptophan => Carbon dioxide + Water + Indole-3-acetamide  (cytosol)

10. Tryptophanase (L-tryptophan) irreversible
   Water + L-tryptophan => Indole + Ammonium + Pyruvate  (cytosol)

11. anthranilate synthase 2, EC 4.1.3.27
   chorismate + Ammonium => anthranilate + Water + proton + Pyruvate  (cytosol)
   Genes: ECP029894210_RS08970 and ECP029894210_RS08975

Subsystem: Tryptophan metabolism